Glycolysis / Gluconeogenesis in Prochlorococcus marinus (strain MIT 9211)
Subsystem of Path2Models BMID000000140380, a genome-scale metabolic model of Prochlorococcus marinus (strain MIT 9211). It holds 35 reactions and 25 genes.
The model assigns no subsystems; reactions are grouped by the KEGG pathway of their KEGG reaction, so a group may be only a fragment of its pathway. Arrows are two-way because the pipeline did not curate directions.

1. D-fructose-1,6-bisphosphate D-glyceraldehyde-3-phosphate-lyase (glycerone-phosphate-forming) (MNXR2184_i), EC 4.1.2.13
   D-fructofuranose 1,6-bisphosphate(4-) ⇌ D-glyceraldehyde 3-phosphate + glycerone phosphate  (intracellular)
   Genes: P9211_09801

2. D-glyceraldehyde-3-phosphate:NAD+ oxidoreductase (phosphorylating) (MNXR2549_i), EC 1.2.1.12, 1.2.1.13, 1.2.1.59
   H(+) + NADH(2-) + 3-phosphonato-D-glyceroyl phosphate(4-) ⇌ D-glyceraldehyde 3-phosphate + NAD(+) + phosphate  (intracellular)
   Genes: P9211_12861 or P9211_00231

3. D-glyceraldehyde-3-phosphate aldose-ketose-isomerase (MNXR5115_i), EC 5.3.1.1
   glycerone phosphate ⇌ D-glyceraldehyde 3-phosphate  (intracellular)
   Genes: P9211_09381

4. D-glyceraldehyde-3-phosphate:NADP+ oxidoreductase (phosphorylating) (MNXR2550_i), EC 1.2.1.13, 1.2.1.59
   H(+) + 3-phosphonato-D-glyceroyl phosphate(4-) + NADPH ⇌ NADP(+) + D-glyceraldehyde 3-phosphate + phosphate  (intracellular)
   Genes: P9211_00231 or P9211_12861

5. Acetaldehyde:NADP+ oxidoreductase (MNXR658_i), EC 1.2.1.3, 1.2.1.4, 1.2.1.5
   H2O + NADP(+) + acetaldehyde ⇌ 2 H(+) + acetate + NADPH  (intracellular)
   Genes: P9211_03681

6. Acetaldehyde:NAD+ oxidoreductase (MNXR657_i), EC 1.17.1.4, 1.2.1.18, 1.2.1.19, 1.2.1.21, 1.2.1.22, 1.2.1.24, 1.2.1.28, 1.2.1.3, 1.2.1.31, 1.2.1.32, 1.2.1.36, 1.2.1.39, 1.2.1.41, 1.2.1.46, 1.2.1.47, 1.2.1.48, 1.2.1.5, 1.2.1.69, 1.2.1.8, 1.5.1.12
   H2O + acetaldehyde + NAD(+) ⇌ 2 H(+) + NADH(2-) + acetate  (intracellular)
   Genes: P9211_03681

7. Acetate:CoA ligase (AMP-forming) (MNXR453_i), EC 6.2.1.1
   diphosphate(3-) + AMP + acetyl-CoA(4-) ⇌ CoA + acetate + ATP  (intracellular)
   Genes: P9211_10301

8. Acetate:CoA ligase (ADP-forming) (MNXR9724_i), EC 6.2.1.13
   CoA + acetate + ATP ⇌ acetyl-CoA(4-) + ADP + phosphate  (intracellular)
   Genes: P9211_10301

9. acetyl-CoA:enzyme N6-(dihydrolipoyl)lysine S-acetyltransferase (MNXR15075_i), EC 2.3.1.12
   dihydrolipoylprotein + acetyl-CoA(4-) ⇌ CoA + [Dihydrolipoyllysine-residue acetyltransferase] S-acetyldihydrolipoyllysine  (intracellular)
   Genes: P9211_04031 or P9211_07151 or P9211_13351 or P9211_13451

10. R03270 (MNXR59470_i), EC 1.2.4.1
   H(+) + [Dihydrolipoyllysine-residue acetyltransferase] S-acetyldihydrolipoyllysine + Thiamine diphosphate ⇌ 2-Hydroxyethyl-ThPP + Enzyme N6-(lipoyl)lysine  (intracellular)
   Genes: P9211_07151 or P9211_13351 or P9211_04031 or P9211_13451

11. pyruvate:thiamin diphosphate acetaldehydetransferase (decarboxylating) (MNXR59103_i), EC 1.2.4.1, 2.2.1.6, 4.1.1.1
   H(+) + H(+) + pyruvate + Thiamine diphosphate ⇌ CO(2) + 2-Hydroxyethyl-ThPP  (intracellular)
   Genes: P9211_07151 or P9211_13351 or P9211_05291 or P9211_12301 or P9211_04031 or P9211_13451

12. pyruvate:ferredoxin 2-oxidoreductase (CoA-acetylating) (MNXR56605_i), EC 1.2.7.-, 1.2.7.1
   H(+) + CO(2) + reduced ferredoxin + acetyl-CoA(4-) ⇌ CoA + oxidized ferredoxin + pyruvate  (intracellular)
   Genes: P9211_04031 or P9211_07151 or P9211_13351 or P9211_13451

13. ATP:pyruvate 2-O-phosphotransferase (MNXR4545_i), EC 2.7.1.40
   pyruvate + ATP ⇌ H(+) + ADP + phosphoenolpyruvate  (intracellular)
   Genes: P9211_08471 or P9211_00531

14. 2-phospho-D-glycerate hydro-lyase (phosphoenolpyruvate-forming) (MNXR1898_i), EC 4.2.1.11
   H2O + phosphoenolpyruvate ⇌ 2-phospho-D-glycerate  (intracellular)
   Genes: P9211_02271

15. 2-Phospho-D-glycerate 2,3-phosphomutase (MNXR4195_i), EC 5.4.2.1, 5.4.2.4
   3-phospho-D-glycerate ⇌ 2-phospho-D-glycerate  (intracellular)
   Genes: P9211_05171 or P9211_15521

16. ATP:oxaloacetate carboxy-lyase (transphosphorylating;phosphoenolpyruvate-forming) (MNXR4383_i), EC 4.1.1.49
   CO(2) + ADP + phosphoenolpyruvate ⇌ ATP + oxaloacetate  (intracellular)
   Genes: P9211_16951

17. GTP:oxaloacetate carboxy-lyase (adding GTP;phosphoenolpyruvate-forming) (MNXR55831_i), EC 4.1.1.32
   H(+) + oxaloacetate + GTP ⇌ CO(2) + GDP(2-) + phosphoenolpyruvate  (intracellular)
   Genes: P9211_16951

18. ITP:oxaloacetate carboxy-lyase (adding ITP; phosphoenolpyruvate-forming) (MNXR57656_i), EC 4.1.1.32, 4.1.1.49
   H(+) + CO(2) + phosphoenolpyruvate + IDP ⇌ ITP(3-) + oxaloacetate  (intracellular)
   Genes: P9211_16951

19. (S)-Lactate:NAD+ oxidoreductase (MNXR3215_i), EC 1.1.1.27
   H(+) + NADH(2-) + pyruvate ⇌ (S)-lactate + NAD(+)  (intracellular)
   Genes: P9211_17191

20. enzyme N6-(dihydrolipoyl)lysine:NAD+ oxidoreductase (MNXR60456_i), EC 1.8.1.4
   H(+) + NADH(2-) + Enzyme N6-(lipoyl)lysine ⇌ dihydrolipoylprotein + NAD(+)  (intracellular)
   Genes: P9211_13451 or P9211_04031 or P9211_07151 or P9211_13351

21. D-Fructose-1,6-bisphosphate 1-phosphohydrolase (MNXR39683_i), EC 3.1.3.11
   H2O + D-fructofuranose 1,6-bisphosphate(4-) ⇌ beta-D-fructofuranose 6-phosphate(2-) + phosphate  (intracellular)
   Genes: P9211_09951

22. alpha-D-Glucose 6-phosphate ketol-isomerase (MNXR35757_i), EC 5.3.1.9
   beta-D-fructofuranose 6-phosphate(2-) ⇌ alpha-D-glucose 6-phosphate(2-)  (intracellular)
   Genes: P9211_08741

23. alpha-D-Glucose 1-phosphate 1,6-phosphomutase (MNXR34277_i), EC 5.4.2.10, 5.4.2.2, 5.4.2.5, 5.4.2.6, 5.4.2.8
   alpha-D-glucose 6-phosphate(2-) ⇌ alpha-D-glucose 1-phosphate(2-)  (intracellular)
   Genes: P9211_00861

24. alpha-D-Glucose 6-phosphate ketol-isomerase (MNXR6501_i), EC 5.1.3.15, 5.3.1.9
   alpha-D-glucose 6-phosphate(2-) ⇌ beta-D-glucose 6-phosphate(2-)  (intracellular)
   Genes: P9211_08741

25. D-glucose-6-phosphate aldose-ketose-isomerase (MNXR31472_i), EC 5.3.1.9
   beta-D-fructofuranose 6-phosphate(2-) ⇌ beta-D-glucose 6-phosphate(2-)  (intracellular)
   Genes: P9211_08741

26. ATP:beta-D-glucose 6-phosphotransferase (MNXR5673_i), EC 2.7.1.1, 2.7.1.2
   H(+) + beta-D-glucose 6-phosphate(2-) + ADP ⇌ beta-D-glucose + ATP  (intracellular)
   Genes: P9211_10541 or P9211_10611

27. Polyphosphate:D-glucose 6-phosphotransferase (MNXR14975_i), EC 2.7.1.63
   beta-D-glucose + an oligophosphate ⇌ an oligophosphate + beta-D-glucose 6-phosphate(2-)  (intracellular)
   Genes: P9211_10541 or P9211_10611

28. Polyphosphate:D-glucose 6-phosphotransferase (MNXR14977_i), EC 2.7.1.63
   an oligophosphate + alpha-D-glucose ⇌ an oligophosphate + alpha-D-glucose 6-phosphate(2-)  (intracellular)
   Genes: P9211_10541 or P9211_10611

29. ATP:alpha-D-glucose 6-phosphotransferase (MNXR14890_i), EC 2.7.1.1, 2.7.1.2
   H(+) + alpha-D-glucose 6-phosphate(2-) + ADP ⇌ ATP + alpha-D-glucose  (intracellular)
   Genes: P9211_10541 or P9211_10611

30. alpha-D-Glucose 6-phosphate phosphohydrolase (MNXR14892_i), EC 3.1.3.9
   H2O + alpha-D-glucose 6-phosphate(2-) ⇌ phosphate + alpha-D-glucose  (intracellular)
   Genes: P9211_10541 or P9211_10611

31. ADP:D-glucose 6-phosphotransferase (MNXR18584_i), EC 2.7.1.147
   H(+) + AMP + alpha-D-glucose 6-phosphate(2-) ⇌ ADP + alpha-D-glucose  (intracellular)
   Genes: P9211_10541 or P9211_10611

32. ADP:D-glucose 6-phosphotransferase (MNXR18585_i), EC 2.7.1.147
   H(+) + AMP + beta-D-glucose 6-phosphate(2-) ⇌ beta-D-glucose + ADP  (intracellular)
   Genes: P9211_10541 or P9211_10611

33. ATP:D-fructose-6-phosphate 1-phosphotransferase (MNXR39694_i), EC 2.7.1.11
   H(+) + D-fructofuranose 1,6-bisphosphate(4-) + ADP ⇌ ATP + beta-D-fructofuranose 6-phosphate(2-)  (intracellular)
   Genes: P9211_09951

34. ADP:D-fructose-6-phosphate 1-phosphotransferase (MNXR39702_i), EC 2.7.1.146
   H(+) + AMP + D-fructofuranose 1,6-bisphosphate(4-) ⇌ ADP + beta-D-fructofuranose 6-phosphate(2-)  (intracellular)
   Genes: P9211_09951

35. ATP:3-phospho-D-glycerate 1-phosphotransferase (MNXR4189_i), EC 2.7.2.3
   3-phosphonato-D-glyceroyl phosphate(4-) + ADP ⇌ 3-phospho-D-glycerate + ATP  (intracellular)
   Genes: P9211_02131

Genes: P9211_09801, P9211_03681, P9211_07151, P9211_13351, P9211_05291, P9211_12301, P9211_04031, P9211_13451, P9211_08471, P9211_00531, P9211_02271, P9211_05171, P9211_15521, P9211_12861, P9211_00231, P9211_09381, P9211_09951, P9211_08741, P9211_00861, P9211_10541, P9211_10611, P9211_02131, P9211_10301, P9211_17191, P9211_16951